fatty acid beta-oxidation II (peroxisome) in Mycobacterium saskatchewanense
Subsystem of 220927.3 (emmamglass/ProbioticsAndWomensHealth), a genome-scale metabolic model of Mycobacterium saskatchewanense. It holds 3 reactions and 51 genes.
The model file names no subsystems; reactions are grouped by the subsystem or pathway that their identifiers have in BiGG, VMH, KEGG or MetaCyc, so a group may be only a fragment of its pathway.
Identifiers like fri:FraEuI1c_4069 are KEGG genes, often of other species, which seem to stand in for this genome's matching genes.

- Myristoyl-CoA + O2 → H2O2 + (2E)-Tetradecenoyl-CoA in the cytosol. Acyl-Coa Oxidase (EC 1.3.3.6), encoded by fri:FraEuI1c_4069 or mpa:MAP_3196 or mchi:AN480_05965 or rpt:Rpal_1908 or pseh:XF36_10175 or cuh:BJN34_31060 or mnv:MNVI_09790 or psey:GU243_03785 or mav:MAV_2593 or rrs:RoseRS_2972 or mchi:AN480_25795 or myo:OEM_p100200 or rpa:RPA4798 or mfj:MFLOJ_34070 or mmi:MMAR_3982 or sgs:AVL59_19655 or rha:RHA1_ro03093 or rha:RHA1_ro10306 or mav:MAV_2078 or cdo:CDOO_09020 or rin:ACS15_4403 or sbh:SBI_08652 or mste:MSTE_01961 or mavi:RC58_01110 or mit:OCO_48520 or mste:MSTE_02644 or mav:MAV_4019 or pseq:AD006_28220 or rpt:Rpal_1429 or mit:OCO_02270 or rme:Rmet_0845 or mthn:4412656_03242 or nah:F5544_35955 or mtuc:J113_21320 or psee:FRP1_20730 or eke:EK0264_09235 or rpc:RPC_2197 or mchi:AN480_01375 or fre:Franean1_4497 or hyn:F9K07_22795 or reh:H16_B0722 or mid:MIP_00040 or rpa:RPA1709 or rpa:RPA1710 or fal:FRAAL2621 or gob:Gobs_3809.
- Palmitoyl-CoA + O2 → H2O2 + (2E)-Hexadecenoyl-CoA in the cytosol. Acyl-Coa Oxidase (EC 1.3.3.6), encoded by fri:FraEuI1c_4069 or mpa:MAP_3196 or mchi:AN480_05965 or rpt:Rpal_1908 or pseh:XF36_10175 or cuh:BJN34_31060 or mnv:MNVI_09790 or psey:GU243_03785 or mav:MAV_2593 or rrs:RoseRS_2972 or mchi:AN480_25795 or myo:OEM_p100200 or rpa:RPA4798 or mfj:MFLOJ_34070 or mmi:MMAR_3982 or sgs:AVL59_19655 or rha:RHA1_ro03093 or rha:RHA1_ro10306 or mav:MAV_2078 or cdo:CDOO_09020 or rin:ACS15_4403 or sbh:SBI_08652 or mste:MSTE_01961 or mavi:RC58_01110 or mit:OCO_48520 or mste:MSTE_02644 or mav:MAV_4019 or pseq:AD006_28220 or rpt:Rpal_1429 or mit:OCO_02270 or rme:Rmet_0845 or mthn:4412656_03242 or nah:F5544_35955 or mtuc:J113_21320 or psee:FRP1_20730 or eke:EK0264_09235 or rpc:RPC_2197 or mchi:AN480_01375 or fre:Franean1_4497 or hyn:F9K07_22795 or reh:H16_B0722 or mid:MIP_00040 or rpa:RPA1709 or rpa:RPA1710 or fal:FRAAL2621 or gob:Gobs_3809.
- Hexanoyl-CoA + O2 → H2O2 + (2E)-Hexenoyl-CoA in the cytosol. Acyl-Coa Oxidase (EC 1.3.3.6), encoded by fri:FraEuI1c_4069 or mpa:MAP_3196 or mchi:AN480_05965 or rpt:Rpal_1908 or pseh:XF36_10175 or cuh:BJN34_31060 or mnv:MNVI_09790 or psey:GU243_03785 or mav:MAV_2593 or rrs:RoseRS_2972 or mchi:AN480_25795 or myo:OEM_p100200 or rpa:RPA4798 or sje:AAV35_002160 or mfj:MFLOJ_34070 or mmi:MMAR_3982 or bmb:BruAb1_1314 or sgs:AVL59_19655 or rha:RHA1_ro03093 or rha:RHA1_ro10306 or mav:MAV_2078 or cdo:CDOO_09020 or rin:ACS15_4403 or sbh:SBI_08652 or mste:MSTE_01961 or mavi:RC58_01110 or mit:OCO_48520 or mste:MSTE_02644 or dalk:DSCA_33670 or mav:MAV_4019 or pseq:AD006_28220 or rpt:Rpal_1429 or mit:OCO_02270 or rme:Rmet_0845 or mthn:4412656_03242 or nah:F5544_35955 or mtuc:J113_21320 or psee:FRP1_20730 or eke:EK0264_09235 or rpc:RPC_2197 or mchi:AN480_01375 or ptb:DER53_04220 or fre:Franean1_4497 or hyn:F9K07_22795 or reh:H16_B0722 or mid:MIP_00040 or rpa:RPA1709 or rpa:RPA1710 or ctc:CTC_01387 or fal:FRAAL2621 or gob:Gobs_3809.